Biosynthesis of siderophore group nonribosomal peptides in Brucella melitensis biotype 1 (strain 16M / ATCC 23456 / NCTC 10094)
Subsystem of Path2Models BMID000000140428, a genome-scale metabolic model of Brucella melitensis biotype 1 (strain 16M / ATCC 23456 / NCTC 10094). It holds 3 reactions and 3 genes.
The model assigns no subsystems; reactions are grouped by the KEGG pathway of their KEGG reaction, so a group may be only a fragment of its pathway. Arrows are two-way because the pipeline did not curate directions.

- chorismate(2-) ⇌ isochorismate(2-) in the intracellular. chorismate hydroxymutase (EC 5.4.4.2, 5.4.99.6), encoded by BME_RS10565 [BMEII0077].
- H2O + isochorismate(2-) ⇌ 2,3-dihydroxy-2,3-dihydrobenzoate + pyruvate in the intracellular. Isochorismate pyruvate-hydrolase (EC 3.3.2.1), encoded by BME_RS10575 [BMEII0079].
- H(+) + NADH(2-) + 2,3-dihydroxybenzoate ⇌ 2,3-dihydroxy-2,3-dihydrobenzoate + NAD(+) in the intracellular. 2,3-dihydro-2,3-dihydroxybenzoate:NAD+ oxidoreductase (EC 1.3.1.28), encoded by dhbA [BMEII0080].